Fatty acid synthesis in Homo sapiens
Subsystem of Results_IEM_Recon3DStar (opencobra/COBRA.papers), a genome-scale metabolic model of Homo sapiens. It holds 74 reactions and 44 genes.

1. Fatty Acyl Coenzyme A Desaturase (N-C18:2CoA -> N-C18:3CoA) (_DESAT18_10), EC 1.14.19.1
   O2 + H+ + NADH + Alpha-Linolenoyl-CoA => 2 H2O + NAD+ + Stearidonyl coenzyme A  (cytosol)
   Genes: FADS2
   Evidence: PMID 11425794
   Note: for homo sapiens, noted to actually be NADH-cyt b5, using NADH at present NJ

2. Fatty-Acyl Coenzyme A Elongation (N-C20:4CoA) (_FAEL184), EC 6.2.1.3
   O2 + 5 H+ + 4 NADPH + Stearidonyl coenzyme A + Malonyl CoA C24H33N7O19P3S => 3 H2O + 4 NADP+ + CO2 + CoA + Eicosatetranoyl coenzyme A  (cytosol)
   Genes: ELOVL4 or ELOVL6 or ELOVL5 or ELOVL2
   Evidence: PMID 15292367
   Note: most likely NOT physiological - detailed information about the peroxisomal transporters has not yet been achieved - this transport is most likely dependent on a concomitant energy consuming reaction (human ABC peroxisomal transporters: PEX family - check in future for new research articles describing biochemistry and stoichiometry) NJ

3. Fatty Acyl Coenzyme A Desaturase (N-C20:4CoA -> N-C20:5CoA) (_DESAT20_2), EC 1.14.19.1
   O2 + H+ + NADH + Eicosatetranoyl coenzyme A => 2 H2O + NAD+ + Timnodonyl coenzyme A  (cytosol)
   Genes: FADS1
   Note: for homo sapiens, noted to actually be NADH-cyt b5, using NADH at present NJ

4. Fatty-Acyl Coenzyme A Elongation (N-C20:5CoA) (_FAEL205), EC 6.2.1.3
   O2 + 5 H+ + 4 NADPH + Timnodonyl coenzyme A + Malonyl CoA C24H33N7O19P3S => 3 H2O + 4 NADP+ + CO2 + CoA + Clupanodonyl CoA  (cytosol)
   Genes: ELOVL4 or ELOVL6 or ELOVL5 or ELOVL2
   Evidence: PMID 15292367
   Note: most likely NOT physiological - detailed information about the peroxisomal transporters has not yet been achieved - this transport is most likely dependent on a concomitant energy consuming reaction (human ABC peroxisomal transporters: PEX family - check in future for new research articles describing biochemistry and stoichiometry) NJ

5. Fatty Acyl Coenzyme A Desaturase (N-C18:2CoA -> N-C18:3CoA) (_DESAT18_9), EC 1.14.99.25
   O2 + H+ + NADH + Linoleic coenzyme A => 2 H2O + NAD+ + Gamma-linolenoyl-CoA  (cytosol)
   Genes: FADS2 or FADS1
   Evidence: PMID 14967823
   Note: for homo sapiens, noted to actually be NADH-cyt b5, using NADH at present NJ

6. Fatty-Acyl Coenzyme A Elongation (N-C18:3CoA) (_FAEL183), EC 6.2.1.3
   O2 + 5 H+ + 4 NADPH + Gamma-linolenoyl-CoA + Malonyl CoA C24H33N7O19P3S => 3 H2O + 4 NADP+ + CO2 + CoA + Dihomo-gamma-linolenyl coenzyme A  (cytosol)
   Genes: ELOVL4 or ELOVL6 or ELOVL5 or ELOVL2
   Evidence: PMID 15292367
   Note: diffusion - but unidirectional uptake into ER (to avoid loops w/ NAD/NADP) NJ

7. Fatty Acyl Coenzyme A Desaturase (N-C20:3CoA -> N-C20:4CoA) (_DESAT20_1), EC 1.14.19.1
   O2 + H+ + NADH + Dihomo-gamma-linolenyl coenzyme A => 2 H2O + NAD+ + C20:4-CoA  (cytosol)
   Genes: FADS1
   Note: for homo sapiens, noted to actually be NADH-cyt b5, using NADH at present NJ

8. Fatty-Acyl Coenzyme A Elongation (N-C20:4CoA) (_FAEL204), EC 6.2.1.3
   O2 + 5 H+ + 4 NADPH + C20:4-CoA + Malonyl CoA C24H33N7O19P3S => 3 H2O + 4 NADP+ + CO2 + CoA + Adrenyl coenzyme A  (cytosol)
   Genes: ELOVL4 or ELOVL6 or ELOVL5 or ELOVL2
   Evidence: PMID 15292367
   Note: diffusion - but unidirectional output from ER (to avoid loops w/ NAD/NADP) NJ

9. Fatty Acyl Coenzyme A Desaturase (N-C22:4CoA -> N-C22:5CoA) (_DESAT22_1p), EC 1.14.19.1
   H+ + NADH + O2 + Adrenyl coenzyme A => NAD+ + 2 H2O + Docosa-4,7,10,13,16-pentaenoyl coenzyme A  (peroxisome)
   Note: for homo sapiens, noted to actually be NADH-cyt b5, using NADH at present NJ

10. Fatty Acyl Coenzyme A Desaturase (N-C22:5CoA -> N-C22:6CoA) (_DESAT22_2p), EC 1.14.19.1
   H+ + NADH + O2 + Clupanodonyl CoA => NAD+ + 2 H2O + Cervonyl coenzyme A  (peroxisome)
   Note: for homo sapiens, noted to actually be NADH-cyt b5, using NADH at present NJ

11. Fatty Acyl Coenzyme A Desaturase (N-C24:5CoA -> N-C24:6CoA) (_DESAT24_1), EC 1.14.99.25
   O2 + H+ + NADH + Tetracosapentaenoyl coenzyme A, n-3 => 2 H2O + NAD+ + Tetracosahexaenoyl coenzyme A  (cytosol)
   Genes: FADS2
   Note: for homo sapiens, noted to actually be NADH-cyt b5, using NADH at present NJ

12. Fatty Acyl Coenzyme A Synthase (N-C8:0CoA), Lumped Reaction (_FAS80COA_L), EC 2.3.1.86
   9 H+ + 6 NADPH + Acetyl-CoA + 3 Malonyl CoA C24H33N7O19P3S => 3 H2O + 6 NADP+ + 3 CO2 + 3 CoA + Octanoyl-CoA (n-C8:0CoA)  (cytosol)
   Genes: FASN
   Evidence: PMID 11756679, 15507492

13. Fatty Acyl Coenzyme A Synthase (N-C10:0CoA) (_FAS100COA), EC 4.2.1.74
   3 H+ + 2 NADPH + Octanoyl-CoA (n-C8:0CoA) + Malonyl CoA C24H33N7O19P3S => H2O + 2 NADP+ + CO2 + CoA + Decanoyl-CoA (n-C10:0CoA)  (cytosol)
   Genes: (FASN) or (FASN and ELOVL6) and (ELOVL5) and (ELOVL2)
   Note: peroxisomal (very long chain FA) - - in peroxisome, no fad, 1ste set of beta-ox is by acyl-coa oxidase (passes electrons directly to o2 -> h2o2) c24:5,n-6 -> c22:5, n-6 4 step FAO lumped also includes EC 1.1.1.35, 1.1.1.211, 1.3.3.6, 4.2.1.17, 4.2.1.74 NJ

14. Fatty-Acyl Coenzyme A Synthase (N-C12:0CoA) (_FAS120COA), EC 4.2.1.74
   3 H+ + 2 NADPH + Malonyl CoA C24H33N7O19P3S + Decanoyl-CoA (n-C10:0CoA) => H2O + 2 NADP+ + CO2 + CoA + Dodecanoyl-CoA (n-C12:0CoA)  (cytosol)
   Genes: (FASN) or (FASN and ELOVL6) and (ELOVL5) and (ELOVL2)
   Note: peroxisomal (very long chain FA) - - in peroxisome, no fad, 1ste set of beta-ox is by acyl-coa oxidase (passes electrons directly to o2 -> h2o2) c24:6 -> c22:6 4 step FAO lumped also includes EC 1.1.1.35, 1.1.1.211, 1.3.3.6, 4.2.1.17, 4.2.1.74 NJ

15. Fatty-Acyl Coenzyme A Synthase (N-C14:0CoA) (_FAS140COA), EC 4.2.1.74
   3 H+ + 2 NADPH + Malonyl CoA C24H33N7O19P3S + Dodecanoyl-CoA (n-C12:0CoA) => H2O + 2 NADP+ + CO2 + CoA + Tetradecanoyl-CoA (n-C14:0CoA)  (cytosol)
   Genes: (FASN) or (FASN and ELOVL6) and (ELOVL5) and (ELOVL2)
   Note: peroxisomal (very long chain FA) - in peroxisome, no fad, 1ste set of beta-ox is by acyl-coa oxidase (passes electrons directly to o2 -> h2o2) c26:0 -> c24:0 4 step FAO lumped also includes EC 1.1.1.35, 1.1.1.211, 1.3.3.6, 4.2.1.17, 4.2.1.74 -> into pmtcoa NJ

16. Fatty-Acyl Coenzyme A Synthase (N-C16:0CoA) (_FAS160COA), EC 1.3.99.3
   3 H+ + 2 NADPH + Tetradecanoyl-CoA (n-C14:0CoA) + Malonyl CoA C24H33N7O19P3S => H2O + 2 NADP+ + CO2 + CoA + Palmitoyl-CoA (n-C16:0CoA)  (cytosol)
   Genes: (FASN) or (FASN and ELOVL6) and (ELOVL5) and (ELOVL2)
   Evidence: PMID 2565344, 3035565
   Note: TDV (9/7/2004) Other enzymes: 1.3.3.6, 4.2.1.74, 4.2.1.17, 1.1.1.35, 1.1.1.211

17. Palmitoyl Coenzyme A Desaturase (N-C16:0CoA -> N-C16:1CoA) (_DESAT16_2), EC 1.14.19.1
   O2 + H+ + NADH + Palmitoyl-CoA (n-C16:0CoA) => 2 H2O + NAD+ + Hexadecenoyl-CoA (n-C16:1CoA)  (cytosol)
   Genes: SCD
   Evidence: PMID 14967823
   Note: for homo sapiens, noted to actually be NADH-cyt b5, using NADH at present NJ

18. RE3241C (_RE3241C)
   H+ + Hexadecenoyl-CoA (n-C16:1CoA) + Malonyl CoA C24H33N7O19P3S => CO2 + CoA + 3-oxo-cis-9-octadecenoyl-CoA  (cytosol)
   Genes: ELOVL4 or ELOVL6 or ELOVL5 or ELOVL2
   Evidence: PMID 10970790

19. RE3242C (_RE3242C)
   H+ + NADPH + 3-oxo-cis-9-octadecenoyl-CoA <=> NADP+ + 3(S)-hydroxy-cis-9-octadecenoyl-CoA  (cytosol)
   Evidence: PMID 10970790

20. RE3243C (_RE3243C)
   3(S)-hydroxy-cis-9-octadecenoyl-CoA <=> H2O + Trans,cis-2,9-octadecadienoyl-CoA  (cytosol)
   Evidence: PMID 10970790

21. RE3244C (_RE3244C)
   H+ + NADPH + Trans,cis-2,9-octadecadienoyl-CoA <=> NADP+ + Octadecenoyl-CoA (n-C18:1CoA)  (cytosol)
   Evidence: PMID 10970790

22. Fatty Acyl Coenzyme A Desaturase (N-C18:1CoA -> N-C18:2CoA) (_DESAT18_6), EC 1.14.99.25
   O2 + H+ + NADH + Octadecenoyl-CoA (n-C18:1CoA) => 2 H2O + NAD+ + Linoelaidyl coenzyme A  (cytosol)
   Genes: FADS2
   Note: for homo sapiens, noted to actually be NADH-cyt b5, using NADH at present NJ

23. RE3224C (_RE3224C), EC 4.2.1.17
   H+ + Octadecenoyl-CoA (n-C18:1CoA) + Malonyl CoA C24H33N7O19P3S => CO2 + CoA + 3-oxo-11-cis-eicosenoyl-CoA  (cytosol)
   Genes: ELOVL4 or ELOVL6 or ELOVL5 or ELOVL2
   Evidence: PMID 11734209

24. RE3227C (_RE3227C)
   H+ + NADPH + 3-oxo-11-cis-eicosenoyl-CoA <=> NADP+ + 3(S)-hydroxy-11-cis-eicosenoyl-CoA  (cytosol)
   Evidence: PMID 10970790

25. RE3228C (_RE3228C)
   3(S)-hydroxy-11-cis-eicosenoyl-CoA <=> H2O + Trans,cis-2,11-eicosadienoyl-CoA  (cytosol)
   Evidence: PMID 10970790

26. RE3229C (_RE3229C)
   H+ + NADPH + Trans,cis-2,11-eicosadienoyl-CoA <=> NADP+ + 11-cis-eicosenoyl-CoA  (cytosol)
   Evidence: PMID 11744399

27. RE3225C (_RE3225C)
   H+ + Malonyl CoA C24H33N7O19P3S + 11-cis-eicosenoyl-CoA => CO2 + CoA + 3-oxo-13cis-docosenoyl-CoA  (cytosol)
   Genes: ELOVL4 or ELOVL6 or ELOVL5 or ELOVL2
   Evidence: PMID 10970790

28. RE3230C (_RE3230C), EC 1.14.18.1
   H+ + NADPH + 3-oxo-13cis-docosenoyl-CoA <=> NADP+ + 3(S)-hydroxy-13cis-docosenoyl-CoA  (cytosol)
   Evidence: PMID 11171088

29. RE3231C (_RE3231C), EC 3.1.6.2
   3(S)-hydroxy-13cis-docosenoyl-CoA <=> H2O + Trans,cis-2,13-docosadienoyl-CoA  (cytosol)
   Evidence: PMID 11886493
   Note: IT - fixed proton

30. RE3232C (_RE3232C), EC 3.1.6.2
   H+ + NADPH + Trans,cis-2,13-docosadienoyl-CoA <=> NADP+ + Cis-13-docosenoyl-CoA  (cytosol)
   Evidence: PMID 2969800
   Note: IT - fixed proton

31. RE3226C (_RE3226C)
   H+ + Malonyl CoA C24H33N7O19P3S + Cis-13-docosenoyl-CoA => CO2 + CoA + 3-oxo-cis-15-tetracosaenoyl-CoA  (cytosol)
   Genes: ELOVL4 or ELOVL6 or ELOVL5 or ELOVL2
   Evidence: PMID 10970790

32. RE3234C (_RE3234C)
   H+ + NADPH + 3-oxo-cis-15-tetracosaenoyl-CoA <=> NADP+ + 3(S)-hydroxy-cis-15-tetracosaenoyl-CoA  (cytosol)
   Evidence: PMID 10970790

33. RE3235C (_RE3235C)
   3(S)-hydroxy-cis-15-tetracosaenoyl-CoA <=> H2O + Trans,cis-2,15-tetracosadienoyl-CoA  (cytosol)
   Evidence: PMID 10970790

34. RE3236C (_RE3236C)
   H+ + NADPH + Trans,cis-2,15-tetracosadienoyl-CoA <=> NADP+ + Nervonyl coenzyme A  (cytosol)
   Evidence: PMID 10970790

35. RE3237C (_RE3237C)
   H2O + Nervonyl coenzyme A <=> H+ + CoA + Nervonic acid  (cytosol)
   Evidence: PMID 10970790

36. RE3239C (_RE3239C)
   H2O + Cis-13-docosenoyl-CoA <=> H+ + CoA + 13Z)-13-docosenoic acid  (cytosol)
   Evidence: PMID 10970790

37. RE3238C (_RE3238C)
   H2O + 11-cis-eicosenoyl-CoA <=> H+ + CoA + 11-cis-eicosenoate  (cytosol)
   Evidence: PMID 10970790

38. RE3245C (_RE3245C), EC 1.1.1.35
   H2O + Octadecenoyl-CoA (n-C18:1CoA) <=> H+ + CoA + Octadecenoate (n-C18:1)  (cytosol)
   Evidence: PMID 10970790

39. Fatty-Acyl Coenzyme A Synthase (N-C18:0CoA) (_FAS180COA), EC 2.3.1.86
   3 H+ + 2 NADPH + Palmitoyl-CoA (n-C16:0CoA) + Malonyl CoA C24H33N7O19P3S => H2O + 2 NADP+ + CO2 + CoA + Stearoyl-CoA (n-C18:0CoA)  (cytosol)
   Genes: (FASN) or (FASN and ELOVL6) and (ELOVL5) and (ELOVL2)
   Evidence: PMID 11756679, 15507492, 2669958

40. Stearoyl Coenzyme A Desaturase (N-C18:0CoA -> N-C18:1CoA) (_DESAT18_3), EC 1.14.19.1
   O2 + H+ + NADH + Stearoyl-CoA (n-C18:0CoA) => 2 H2O + NAD+ + Octadecenoyl-CoA (n-C18:1CoA)  (cytosol)
   Genes: SCD
   Evidence: PMID 14967823
   Note: for homo sapiens, noted to actually be NADH-cyt b5, using NADH at present NJ

41. Stearoyl Coenzyme A Desaturase (N-C18:0CoA -> N-C18:1CoA) (_DESAT18_4), EC 1.14.19.1
   O2 + H+ + NADH + Stearoyl-CoA (n-C18:0CoA) => 2 H2O + NAD+ + 11-Octadecenoyl Coenzyme A  (cytosol)
   Genes: SCD
   Evidence: PMID 14967823
   Note: for homo sapiens, noted to actually be NADH-cyt b5, using NADH at present NJ

42. Fatty Acyl Coenzyme A Desaturase (N-C18:1CoA -> N-C18:2CoA) (_DESAT18_7), EC 1.14.19.1
   O2 + H+ + NADH + 11-Octadecenoyl Coenzyme A => 2 H2O + NAD+ + Linoelaidyl coenzyme A  (cytosol)
   Genes: FADS2
   Evidence: PMID 14967823
   Note: for homo sapiens, noted to actually be NADH-cyt b5, using NADH at present NJ

43. Stearoyl Coenzyme A Desaturase (N-C18:0CoA -> N-C18:1CoA) (_DESAT18_5), EC 1.14.19.1
   O2 + H+ + NADH + Stearoyl-CoA (n-C18:0CoA) => 2 H2O + NAD+ + Trans-Octadec-2-enoyl-CoA  (cytosol)
   Genes: SCD
   Evidence: PMID 14967823
   Note: for homo sapiens, noted to actually be NADH-cyt b5, using NADH at present NJ

44. Fatty Acyl Coenzyme A Desaturase (N-C18:1CoA -> N-C18:2CoA) (_DESAT18_8), EC 1.14.99.25
   O2 + H+ + NADH + Trans-Octadec-2-enoyl-CoA => 2 H2O + NAD+ + Linoelaidyl coenzyme A  (cytosol)
   Genes: FADS2
   Evidence: PMID 14967823
   Note: for homo sapiens, noted to actually be NADH-cyt b5, using NADH at present NJ

45. RE0583C (_RE0583C)
   H+ + NADPH + Trans-Octadec-2-enoyl-CoA <=> NADP+ + Stearoyl-CoA (n-C18:0CoA)  (cytosol)
   Evidence: PMID 9291104

46. Palmitoyl Coenzyme A Hydrolase (_RE0344C)
   H2O + Stearoyl-CoA (n-C18:0CoA) <=> H+ + CoA + Octadecanoate (n-C18:0)  (cytosol)
   Genes: ACOT6 or ACOT1 or BAAT
   Evidence: PMID 10049700, 10574970, 11389679, 11557028, 11564694, 12824232, 12930836, 14574404, 16288981, 911815

47. RE0565C (_RE0565C), EC 1.1.1.2
   H+ + Stearoyl-CoA (n-C18:0CoA) + Malonyl CoA C24H33N7O19P3S => CO2 + CoA + 3-oxoicosanoyl-CoA(4-)  (cytosol)
   Genes: ELOVL4 or ELOVL6 or ELOVL5 or ELOVL2
   Evidence: PMID 1748675

48. RE0566C (_RE0566C), EC 2.7.4.9
   H+ + NADPH + 3-oxoicosanoyl-CoA(4-) <=> NADP+ + 3-hydroxyeicosanoyl-CoA (4-)  (cytosol)
   Evidence: PMID 8024690

49. RE0567C (_RE0567C), EC 2.7.4.6
   3-hydroxyeicosanoyl-CoA (4-) <=> H2O + Trans-eicos-2-enoyl-CoA  (cytosol)
   Evidence: PMID 3026468

50. RE0568C (_RE0568C), EC 2.7.4.6
   H+ + NADPH + Trans-eicos-2-enoyl-CoA <=> NADP+ + Arachidyl coenzyme A  (cytosol)
   Genes: RPL14
   Evidence: PMID 3026468

51. Palmitoyl Coenzyme A Hydrolase (_RE0577C), EC 1.17.4.1
   H2O + Arachidyl coenzyme A <=> H+ + CoA + Arachidic acid  (cytosol)
   Genes: ACOT6 or ACOT1 or BAAT
   Evidence: PMID 6997299, 8483833

52. Stearoyl Coenzyme A 9-Desaturase (_HMR_2294)
   O2 + H+ + NADPH + Stearoyl-CoA (n-C18:0CoA) => 2 H2O + NADP+ + Octadecenoyl-CoA (n-C18:1CoA)  (cytosol)
   Genes: SCD or SCD5 or FADS6
   Note: In propionic acidemia, due to block in propionyl-CoA carboxylase reaction, during non-ketotic periods, when propionyl-CoA accumulation still occurs, two molecules of this substrate may condense via the action of a beta-ketothiolase to form 2-methyl-3-oxovaleryl-CoA, resulting ultimately in the excretion of 2-methyl-3-hydroxy-valeric acid and 2-methyl-3-oxovaleric acids in the urine.

53. Desaturation of Myristic Acid to 9-Tetradecenoic Acid (_DESAT14_9)
   O2 + H+ + NADH + Tetradecanoyl-CoA (n-C14:0CoA) => 2 H2O + NAD+ + Tetradecenoyl Coenzyme A (N-C14:1)  (cytosol)
   Genes: FADS2

54. B-Ketoacyl Synthetase (Palmitate, N-C16:0) (_KAS8), EC 3.5.4.10
   20 H+ + 14 NADPH + Acetyl-CoA + 7 Malonyl CoA C24H33N7O19P3S => 6 H2O + 14 NADP+ + 7 CO2 + 8 CoA + Hexadecanoate (n-C16:0)  (cytosol)
   Genes: (FASN) or (FASN and ELOVL6) and (ELOVL5) and (ELOVL2)
   Evidence: PMID 1217270

55. Fas180 (_FAS180)
   3 H+ + 2 NADPH + Hexadecanoate (n-C16:0) + Malonyl CoA C24H33N7O19P3S => H2O + 2 NADP+ + CO2 + CoA + Octadecanoate (n-C18:0)  (cytosol)

56. RE0569E (_RE0569E), EC 2.7.4.6
   H+ + Malonyl CoA C24H33N7O19P3S + Arachidyl coenzyme A => CO2 + CoA + 3-oxodocosanoyl-CoA(4-)  (d)
   Genes: LOXL2
   Evidence: PMID 3026468

57. Palmitoyl Coenzyme A Hydrolase (_RE0578C), EC 1.1.1.35
   H2O + Docosanoyl Coenzyme A <=> H+ + CoA + Behenate, Docosanoate  (cytosol)
   Genes: ACOT6 or ACOT1 or BAAT
   Evidence: PMID 7846063

58. Palmitoyl Coenzyme A Hydrolase (_RE0579C), EC 1.1.1.35
   H2O + Tetracosanoyl CoA n C240CoA <=> H+ + CoA + Lignoceric acid  (cytosol)
   Genes: ACOT6 or ACOT1 or BAAT
   Evidence: PMID 7846063

59. Carboxylic Acid:Coa Ligase (AMP-Forming) (_HMR_0156), EC 1.2.1.3
   ATP + CoA + Butyrate (n-C4:0) => AMP + Diphosphate + Butanoyl-CoA  (cytosol)
   Genes: ACSM3 or ACSM2B or ACSM1 or ACSM5 or ACSM2A or ACSM4
   Evidence: PMID 12705826, 170276, 6189823, 6285247, 8155713

60. Butyrate Coenzyme A Ligase (_HMR_0168)
   ATP + CoA + Caproic Acid => AMP + Diphosphate + Hexanoyl-CoA (n-C6:0CoA)  (cytosol)
   Genes: ACSM3 or ACSM2B or ACSM1 or ACSM5 or ACSM2A or ACSM4

61. Butyrate Coenzyme A Ligase (_HMR_0180), EC 3.4.2.1
   ATP + CoA + Decanoate (n-C10:0) => AMP + Diphosphate + Decanoyl-CoA (n-C10:0CoA)  (cytosol)
   Genes: ACSM3 or ACSM2B or ACSM1 or ACSM5 or ACSM2A or ACSM4
   Evidence: PMID 6380540

62. Long-Chain-Fatty-Acid Coenzyme A Ligase (_HMR_0188), EC 3.4.2.1
   ATP + CoA + Dodecanoate (n-C12:0) => AMP + Diphosphate + Dodecanoyl-CoA (n-C12:0CoA)  (cytosol)
   Genes: ACSL4 or ACSBG1 or ACSL3 or ACSBG2 or SLC27A2 or ACSL1 or ACSL6 or ACSL5
   Evidence: PMID 6380540

63. Linoleoyl Coenzyme A, Ferrocytochrome B5:Oxygen Oxidoreductase (6, 7 Cis-Dehydrogenating) (_HMR_2368)
   O2 + H+ + NADPH + Linoleic coenzyme A => 2 H2O + NADP+ + Gamma-linolenoyl-CoA  (cytosol)
   Genes: FADS2 or FADS1 or FADS3
   Note: no evidence found for such a reaction, difussion is assumed, as detected in urine (HMDB29166).

64. HMR_2374 (_HMR_2374)
   H+ + NADPH + 3-oxo-dihomo-gama-linolenoyl-CoA => NADP+ + 3(S)-Hydroxy-Dihomo-Gama-Linolenoyl Coenzyme A  (cytosol)
   Evidence: PMID 6808450, 24302617
   Note: The homocystinurias occur as a result of genetically determined defects in the metabolism of homocysteine (15). The most common etiology, cystathionine-P-synthase deficiency, results in a decrease in the rate of conversion of homocysteine to cystathionine and is generally accompanied by hyperðionine&ia. Deficiencies in the remethylation of homocysteine to methionine cause homocystinemia accompanied by hypomethioninemia but are much less common. In all these disorders, accumulated homocysteine is oxidized to homocystine, which is found in excessive amounts in blood and urine.

65. HMR_2376 (_HMR_2376)
   3(S)-Hydroxy-Dihomo-Gama-Linolenoyl Coenzyme A => H2O + Trans-2-cis,cis,cis-8,11,14-eicosatetraenoyl-CoA  (cytosol)
   Evidence: PMID 11755680, 20470824
   Note: 3-Hydroxy-3-methylglutaryl-CoA lyase deficiency is a rare autosomal recessive disorder with the cardinal manifestations of metabolic acidosis without ketonuria, hypoglycemia, and a characteristic pattern of elevated urinary organic acid metabolites, which include 3-hydroxy-3-methylglutaric, 3-methylglutaric, and 3-hydroxyisovaleric acids. Urinary levels of 3-methylcrotonylglycine may be increased. Dicarboxylic aciduria, hepatomegaly, and hyperammonemia may also be observed. Presenting clinical signs include irritability, lethargy, coma, and vomiting (summary by Gibson et al., 1988).

66. HMR_2391 (_HMR_2391)
   H+ + NADPH + 2E,7Z,10Z,13Z,16Z-docosapentaenoyl-CoA => NADP+ + Adrenyl coenzyme A  (cytosol)
   Note: no evidence found for such a reaction, difussion is assumed, as detected in urine and saliva (HMDB00355).

67. HMR_2472 (_HMR_2472)
   O2 + H+ + NADPH + Alpha-Linolenoyl-CoA => 2 H2O + NADP+ + Stearidonyl coenzyme A  (cytosol)
   Genes: FADS2 or FADS1 or FADS3
   Evidence: PMID 7603789
   Note: The branched-chain organic acid, 3-methylglutaconic acid, is an intermediate (as the CoA thioester) in the leucine degradative pathway as well as the mevalonate shunt, a pathway that links isoprenoid metabolism with mitochondrial acetyl-CoA metabolism. Because the majority of patients with abnormal 3-methylglutaconic aciduria or acidemia appear to have normal leucine metabolism, we have speculated that some patients with 3-methylglutaconic aciduria may have defects of polyisoprenoid or sterol biosynthesis leading to overflow of isoprenoid precursors to 3-methylglutaconate via the mevalonate sh

68. HMR_2558 (_HMR_2558)
   2 H+ + 15(R)-hydroperoxy-EPE => 15-Hydroperoxyeicosatetraenoic acid  (cytosol)
   Evidence: PMID 19498215
   Note: no evidence found for such a reaction, difussion is assumed, as detected in urine (HMDB00522).

69. Prostaglandin-Endoperoxide Synthase (_HMR_2581)
   2 O2 + H+ + NADPH + Timnodonic acid C20:5, n-3 => H2O + NADP+ + PGH3  (cytosol)
   Genes: PTGS2 or PTGS1 or TBCB

70. 2, 4-Dienoyl Coenzyme A Reductase (NADPH) (_HMR_3446)
   H+ + NADPH + 2-Trans-Cis,Cis,Cis,Cis-4,8,11,14-Eicosapentaenoyl Coenzyme A => NADP+ + Trans-3-Cis-8,11,14-Eicosatetraenoyl Coenzyme A  (mitochondrion)
   Genes: DECR1 or DECR2

71. Dodecenoyl Coenzyme A Isomerase (_HMR_3447), EC 1.1.1.27
   Trans-3-Cis-8,11,14-Eicosatetraenoyl Coenzyme A => Trans-2-cis,cis,cis-8,11,14-eicosatetraenoyl-CoA  (mitochondrion)
   Genes: ECH1 or ECI1 or ECI2
   Evidence: PMID 8799296, 2094705
   Note: Three new metabolites of medium-chain fatty acid oxidation, 3-, 6- and 7-hydroxyoctanoyl beta-D-glucuronide, were identified in the urine of six infants who were fed a diet enriched in medium-chain triglycerides (MCT). Glucuronides were extracted from the urine by organic solvent extraction with ethyl acetate and by solid-phase extraction on Sep-Pak C18 cartridges. The compounds of interest were also purified from the organic solvent extract by preparative one-dimensional thin-layer chromatography. Cleavage of the glucuronides was achieved by either alkaline hydrolysis or enzymatic hydrolysis 

72. Enoyl Coenzyme A Hydratase (_HMR_3449)
   H2O + Trans-2-cis,cis,cis-8,11,14-eicosatetraenoyl-CoA => 3(S)-Hydroxy-Dihomo-Gama-Linolenoyl Coenzyme A  (mitochondrion)
   Genes: HADHA or ECHS1
   Evidence: PMID 8799296, 2094705
   Note: Three new metabolites of medium-chain fatty acid oxidation, 3-, 6- and 7-hydroxyoctanoyl beta-D-glucuronide, were identified in the urine of six infants who were fed a diet enriched in medium-chain triglycerides (MCT). Glucuronides were extracted from the urine by organic solvent extraction with ethyl acetate and by solid-phase extraction on Sep-Pak C18 cartridges. The compounds of interest were also purified from the organic solvent extract by preparative one-dimensional thin-layer chromatography. Cleavage of the glucuronides was achieved by either alkaline hydrolysis or enzymatic hydrolysis 

73. 3-Hydroxyacyl Coenzyme A Dehydrogenase (_HMR_3450)
   NAD+ + 3(S)-Hydroxy-Dihomo-Gama-Linolenoyl Coenzyme A => H+ + NADH + 3-oxo-dihomo-gama-linolenoyl-CoA  (mitochondrion)
   Genes: HSD17B10 or HADHA or HADH
   Evidence: PMID 8799296, 2094705
   Note: no evidence found for such reaction, but detected in urine (HMDB01844)

74. Acetyl Coenzyme A C-Acyltransferase (_HMR_3451)
   CoA + 3-oxo-dihomo-gama-linolenoyl-CoA => Acetyl-CoA + Gamma-linolenoyl-CoA  (mitochondrion)
   Genes: HADHA or HADHB or ACAA2
   Evidence: PMID 10755375, 1861461, 8487503
   Note: The formation of the normal urinary metabolite 3-hydroxy-2-methylbutanoic acid (HMBA), excreted in abnormally high amounts in beta-ketothiolase deficiency, is not absolutely clarified. Metabolic pathways involving this metabolite are isoleucine catabolism, as well as presumably beta-oxidation of fatty acids and ketogenesis. The latter two pathways are distinguishable in their enantioselectivity. Enantioselective analysis gives further information on interfering metabolic pathways and the selectivity of the enzyme(s) forming HMBA. Different ratios of the stereoisomers of HMBA in control urine s